EMBL GEMs Mesoflavibacter zeaxanthinifaciens DSM 18436: Transport
Organism: Mesoflavibacter zeaxanthinifaciens DSM 18436
40 reactions and 19 genes.
The model file names no subsystems; reactions are grouped by the subsystem or pathway that their identifiers have in BiGG, VMH, KEGG or MetaCyc, so a group may be only a fragment of its pathway.

1. 4 aminobenzoate extracellular to cytosol (ABZtex)
   4-Aminobenzoate [extracellular space] <=> 4-Aminobenzoate [cytosol]

2. Adenosine transport in via proton symport (ADNt2)
   Adenosine [extracellular space] + H+ [extracellular space] => Adenosine [cytosol] + H+ [cytosol]
   Genes: WP_027880505.1

3. L aspartate reversible transport via proton symport (ASPt2r)
   L-Aspartate [extracellular space] + H+ [extracellular space] <=> L-Aspartate [cytosol] + H+ [cytosol]
   Genes: WP_027879034.1

4. Cadmium transport out via ABC system (CD2abc1), EC 3.6.3.46
   ATP [cytosol] + Cadmium [cytosol] + H2O [cytosol] => ADP [cytosol] + H+ [cytosol] + Phosphate [cytosol] + Cadmium [extracellular space]
   Genes: WP_027879794.1

5. Cadminum transport out via antiport (CD2t4)
   Cadmium [cytosol] + H+ [extracellular space] + Potassium [extracellular space] => H+ [cytosol] + Potassium [cytosol] + Cadmium [extracellular space]
   Genes: WP_027879352.1

6. Citrate transport in via Ni complex (CITt12)
   Citrate [extracellular space] + H+ [extracellular space] + Nickel [extracellular space] => Citrate [cytosol] + H+ [cytosol] + Nickel [cytosol]

7. Cobalt (Co+2) transport via diffusion (extracellular to cytoplasm) (COBALTt5)
   Co2+ [cytosol] <=> Co2+ [extracellular space]
   Genes: WP_027879709.1

8. Cytosine transport in via proton symport (CSNt2)
   Cytosine [extracellular space] + H+ [extracellular space] => Cytosine [cytosol] + H+ [cytosol]

9. Copper export via ATPase (Cut1), EC 3.6.3.4
   ATP [cytosol] + Cu2+ [cytosol] + H2O [cytosol] => ADP [cytosol] + H+ [cytosol] + Phosphate [cytosol] + Cu2+ [extracellular space]
   Genes: WP_027879732.1 or WP_027879801.1

10. Cytidine transport in via proton symport (CYTDt2)
   Cytidine [extracellular space] + H+ [extracellular space] => Cytidine [cytosol] + H+ [cytosol]
   Genes: WP_027880505.1

11. D-alanine transport via proton symport (DALAt2r)
   D-Alanine [extracellular space] + H+ [extracellular space] <=> D-Alanine [cytosol] + H+ [cytosol]
   Genes: WP_027879883.1

12. D-serine transport via proton symport (DSERt2)
   H+ [extracellular space] + D-Serine [extracellular space] <=> H+ [cytosol] + D-Serine [cytosol]
   Genes: WP_027879883.1

13. Iron (II) transport via ABC system (FE2abc)
   ATP [cytosol] + H2O [cytosol] + Fe2+ [extracellular space] => ADP [cytosol] + Fe2+ [cytosol] + H+ [cytosol] + Phosphate [cytosol]
   Genes: WP_027879188.1

14. Iron  III  dicitrate transport via ABC system (FEDCabc)
   ATP [cytosol] + H2O [cytosol] + 2 Citrate [extracellular space] + Fe3+ [extracellular space] => ADP [cytosol] + 2 Citrate [cytosol] + Fe3+ [cytosol] + H+ [cytosol] + Phosphate [cytosol]
   Genes: WP_027880008.1 or WP_051169827.1

15. D galactose transport in via proton symport (GALt2)
   D-Galactose [extracellular space] + H+ [extracellular space] => D-Galactose [cytosol] + H+ [cytosol]

16. Galactitol transport via PEP:Pyr PTS (GALTpts)
   Phosphoenolpyruvate [cytosol] + Galactitol [extracellular space] => Galactitol 1-phosphate [cytosol] + Pyruvate [cytosol]

17. Glucan transport via ATP transporter (GLUCAN2abc)
   ATP [cytosol] + H2O [cytosol] + Beta-1,3/1,4-glucan (Barley, n=6, Glc beta1->3,4 Glc) [extracellular space] => ADP [cytosol] + H+ [cytosol] + Phosphate [cytosol] + Beta-1,3/1,4-glucan (Barley, n=6, Glc beta1->3,4 Glc) [cytosol]

18. Glucan transport via ATP transporter (GLUCANabc)
   ATP [cytosol] + H2O [cytosol] + Beta-1,3/1,4-glucan (Barley, n=4, Glc beta1->3,4 Glc) [extracellular space] => ADP [cytosol] + H+ [cytosol] + Phosphate [cytosol] + Beta-1,3/1,4-glucan (Barley, n=4, Glc beta1->3,4 Glc) [cytosol]

19. L glutamate transport via proton symport  reversible (GLUt2r)
   L-Glutamate [extracellular space] + H+ [extracellular space] <=> L-Glutamate [cytosol] + H+ [cytosol]
   Genes: WP_027879034.1

20. H2CO3TP
   Carbonic acid [extracellular space] <=> Carbonic acid [cytosol]

21. Hexadecanoate transport via proton symport (HDCAt2pp)
   H+ [periplasm] + Hexadecanoate (n-C16:0) [periplasm] => H+ [cytosol] + Hexadecanoate (n-C16:0) [cytosol]
   Genes: WP_027878735.1

22. Ydroxyphenylacetate transport in via proton symporter (HPACt2r)
   H+ [extracellular space] + 4-Hydroxyphenylacetate [extracellular space] <=> H+ [cytosol] + 4-Hydroxyphenylacetate [cytosol]

23. Indoleacetaldehyde transport  extracellular (ID3ACALDt)
   Indole 3 acetaldehyde [cytosol] <=> Indole 3 acetaldehyde [extracellular space]

24. Potassium transport via uniport (facilitated diffusion) (Kt1)
   Potassium [extracellular space] => Potassium [cytosol]
   Genes: WP_027878764.1

25. L-leucine transport in via sodium symport (LEUt4rpp)
   L-Leucine [periplasm] + Sodium [periplasm] <=> L-Leucine [cytosol] + Sodium [cytosol]

26. L lysine transport out via proton antiport reversible (LYSt3r)
   L-Lysine [cytosol] + H+ [extracellular space] => H+ [cytosol] + L-Lysine [extracellular space]
   Genes: WP_027880010.1

27. Malate HNa lactate antiporter (MALt10)
   L-Lactate [cytosol] + Sodium [cytosol] + 2 H+ [extracellular space] + L-Malate [extracellular space] => 2 H+ [cytosol] + L-Malate [cytosol] + L-Lactate [extracellular space] + Sodium [extracellular space]
   Genes: WP_027878815.1

28. Maltohexaose transport via ABC system (MALTHXabc)
   ATP [cytosol] + H2O [cytosol] + Maltohexaose [extracellular space] => ADP [cytosol] + H+ [cytosol] + Maltohexaose [cytosol] + Phosphate [cytosol]

29. MAN1P transport inout via proton symport (MAN1Pt6)
   H+ [extracellular space] + D-Mannose 1-phosphate [extracellular space] <=> H+ [cytosol] + D-Mannose 1-phosphate [cytosol]

30. Magnesium transport in/out via permease (no H+) (MGt5)
   Magnesium [extracellular space] => Magnesium [cytosol]
   Genes: WP_027879709.1 or WP_036227176.1

31. Ammonia ireversible transport (periplasm) (NH4tpp_1)
   H+ [periplasm] + Ammonium [periplasm] => H+ [cytosol] + Ammonium [cytosol]
   Genes: WP_027881057.1

32. O-antigen unit (O5) translocase (OAO5t3pp)
   H+ [periplasm] + Undecaprenyl diphosphate galactose-rhamnose-mannose-abequose-acetyl [cytosol] => H+ [cytosol] + Undecaprenyl diphosphate galactose-rhamnose-mannose-abequose-acetyl [periplasm]

33. O-antigen unit (O5) translocase (OAO5t3ex)
   Undecaprenyl diphosphate galactose-rhamnose-mannose-abequose-acetyl [periplasm] => Undecaprenyl diphosphate galactose-rhamnose-mannose-abequose-acetyl [extracellular space]

34. PACt2r
   H+ [extracellular space] + Phenylacetic acid [extracellular space] <=> H+ [cytosol] + Phenylacetic acid [cytosol]

35. D ribose transport out via ABC system (RIBabc1)
   ATP [cytosol] + H2O [cytosol] + D-Ribose [cytosol] => ADP [cytosol] + H+ [cytosol] + Phosphate [cytosol] + D-Ribose [extracellular space]

36. Sulfate transport in via proton symport (SO4t2)
   H+ [extracellular space] + Sulfate [extracellular space] => H+ [cytosol] + Sulfate [cytosol]
   Genes: WP_027880368.1

37. Sulfur diffusion (St)
   Sulfur [extracellular space] <=> Sulfur [cytosol]
   Genes: none (spontaneous)

38. Thymidine transport in via proton symport (THMDt2)
   H+ [extracellular space] + Thymidine [extracellular space] => H+ [cytosol] + Thymidine [cytosol]
   Genes: WP_027880505.1

39. D-xylose transport in via proton symport (XYLt2)
   H+ [extracellular space] + D-Xylose [extracellular space] => H+ [cytosol] + D-Xylose [cytosol]
   Genes: WP_027879169.1

40. Zinc transport out via antiport (ZN2t4)
   Zinc [cytosol] + H+ [extracellular space] + Potassium [extracellular space] => H+ [cytosol] + Potassium [cytosol] + Zinc [extracellular space]
   Genes: WP_027879352.1